# Other glycan degradation - Streptococcus suis 05ZYH33 (serotype 2)
KEGG pathway ssu00511
Organism: Streptococcus suis 05ZYH33 (serotype 2) (Prokaryotes > Bacteria > Bacilli > Streptococcus)
Genes are placed on KEGG's reference pathway by orthology. The organism may not use every step.
Class: Metabolism > Glycan biosynthesis and metabolism

## Genes
- SSU05_0630: N-acetyl-beta-hexosaminidase [K12373; EC 3.2.1.52]
- SSU05_1917: glycosyl hydrolase-related protein [K12373; EC 3.2.1.52]
- SSU05_1919: hypothetical protein [K01191; EC 3.2.1.24]
